Fructose and mannose metabolism - Acinetobacter baumannii TYTH-1
KEGG pathway abh00051
Organism: Acinetobacter baumannii TYTH-1 (Prokaryotes > Bacteria > other Gammaproteobacteria > Acinetobacter)
The steps and any description are KEGG's general ones. This genome's genes are matched to them by orthology.
Class: Metabolism > Carbohydrate metabolism

Reactions:
D-Mannose 6-phosphate <=> D-Mannose 1-phosphate (R01818, EC 5.4.2.8). Catalysed by phosphomannomutase: M3Q_303; phosphomannomutase / phosphoglucomutase: M3Q_1083.
D-Fructose 1,6-bisphosphate => D-Fructose 6-phosphate. D-Fructose 1,6-bisphosphate + H2O <=> D-Fructose 6-phosphate + Orthophosphate (R00762, EC 3.1.3.11). Catalysed by fructose-1,6-bisphosphatase I: M3Q_3072.
D-Fructose 1,6-bisphosphate <=> D-Glyceraldehyde 3-phosphate. D-Fructose 1,6-bisphosphate <=> Glycerone phosphate + D-Glyceraldehyde 3-phosphate (R01068, EC 4.1.2.13). Catalysed by fructose-bisphosphate aldolase, class II: M3Q_1944.
D-Glyceraldehyde 3-phosphate <=> Glycerone phosphate (R01015, EC 5.3.1.1). Catalysed by triosephosphate isomerase (TIM): M3Q_590.
D-Fructose 1-phosphate <=> Glycerone phosphate + D-Glyceraldehyde (R02568, EC 4.1.2.13). Catalysed by fructose-bisphosphate aldolase, class II: M3Q_1944.
D-Fructose => D-Fructose 1-phosphate. Protein N(pi)-phospho-L-histidine + D-Fructose <=> Protein histidine + D-Fructose 1-phosphate (R03232, EC 2.7.1.202). Catalysed by fructose PTS system EIIBC or EIIC component: M3Q_2410.
L-Fuculose 1-phosphate => (S)-Lactaldehyde + Glycerone phosphate. L-Fuculose 1-phosphate <=> Glycerone phosphate + (S)-Lactaldehyde (R02262, EC 4.1.2.17). Catalysed by L-fuculose-phosphate aldolase: M3Q_439.
